Pentose phosphate pathway in an organism or community that the file does not name
Subsystem of model_spneumoniaeR6 (BioSystemsUM/BioISO), a genome-scale metabolic model of an organism or community that the file does not name. It holds 16 reactions and 19 genes.

1. 2-Deoxy-D-ribose1-phosphate<=>2-Deoxy-D-ribose5-phosphate, EC 5.4.2.7
   2-Deoxy-D-ribose 1-phosphate <-> 2-Deoxy-D-ribose 5-phosphate  (cytoplasmic)
   Genes: deoB [spr0732]
   KEGG R02749

2. 2-Deoxy-D-ribose5-phosphate<=>D-Glyceraldehyde3-phosphate+Acetaldehyde, EC 4.1.2.4
   2-Deoxy-D-ribose 5-phosphate <-> D-Glyceraldehyde 3-phosphate + Acetaldehyde  (cytoplasmic)
   Genes: deoC [spr0745]
   KEGG R01066

3. beta-D-Fructose1,6-bisphosphate<=>Glyceronephosphate+D-Glyceraldehyde3-phosphate, EC 4.1.2.13
   beta-D-Fructose 1,6-bisphosphate <-> D-Glyceraldehyde 3-phosphate + Glycerone phosphate  (cytoplasmic)
   Genes: fba [spr0530]
   KEGG R01070

4. D-Ribose5-phosphate+D-Xylulose5-phosphate<=>Sedoheptulose7-phosphate+D-Glyceraldehyde3-phosphate, EC 2.2.1.1
   D-Xylulose 5-phosphate + D-Ribose 5-phosphate <-> D-Glyceraldehyde 3-phosphate + Sedoheptulose 7-phosphate  (cytoplasmic)
   Genes: tktN [spr1937] or tktA [spr1841] or tktC [spr1936]
   KEGG R01641

5. beta-D-Fructose6-phosphate+D-Glyceraldehyde3-phosphate<=>D-Erythrose4-phosphate+D-Xylulose5-phosphate, EC 2.2.1.1
   D-Glyceraldehyde 3-phosphate + beta-D-Fructose 6-phosphate <-> D-Erythrose 4-phosphate + D-Xylulose 5-phosphate  (cytoplasmic)
   Genes: tktN [spr1937]
   KEGG R01830

6. D-Ribulose5-phosphate<=>D-Xylulose5-phosphate, EC 5.1.3.1
   D-Ribulose 5-phosphate <-> D-Xylulose 5-phosphate  (cytoplasmic)
   Genes: rpe [spr1797]
   KEGG R01529

7. Sedoheptulose7-phosphate+D-Glyceraldehyde3-phosphate<=>D-Erythrose4-phosphate+beta-D-Fructose6-phosphate, EC 2.2.1.2
   D-Glyceraldehyde 3-phosphate + Sedoheptulose 7-phosphate <-> D-Erythrose 4-phosphate + beta-D-Fructose 6-phosphate  (cytoplasmic)
   Genes: talC [spr0233]
   KEGG R01827

8. ATP+beta-D-Fructose6-phosphate=>ADP+beta-D-Fructose1,6-bisphosphate, EC 2.7.1.11
   beta-D-Fructose 6-phosphate + ATP -> ADP + beta-D-Fructose 1,6-bisphosphate  (cytoplasmic)
   Genes: pfkA [spr0796] or fruB [spr0779] or lacC [spr1074]
   KEGG R04779

9. alpha-D-Glucose6-phosphate<=>beta-D-Fructose6-phosphate, EC 5.3.1.9
   alpha-D-Glucose 6-phosphate <-> beta-D-Fructose 6-phosphate  (cytoplasmic)
   Genes: pgi [spr1882]
   KEGG R02740

10. alpha-D-Glucose6-phosphate<=>beta-D-Glucose6-phosphate, EC 5.1.3.15, 5.3.1.9
   alpha-D-Glucose 6-phosphate <-> beta-D-Glucose 6-phosphate  (cytoplasmic)
   Genes: pgi [spr1882]
   KEGG R02739

11. beta-D-Glucose6-phosphate+NADP+=>D-Glucono-1,5-lactone6-phosphate+NADPH+H+, EC 1.1.1.49
   NADP+ + beta-D-Glucose 6-phosphate -> H+ + D-Glucono-1,5-lactone 6-phosphate + NADPH  (cytoplasmic)
   Genes: zwf [spr1122]
   KEGG R02736

12. D-Glucono-1,5-lactone6-phosphate+H2O=>6-Phospho-D-gluconate, EC 3.1.1.31
   H2O + D-Glucono-1,5-lactone 6-phosphate -> 6-Phospho-D-gluconate  (cytoplasmic)
   Genes: spr1358
   KEGG R02035

13. 6-Phospho-D-gluconate+NADP+=>D-Ribulose5-phosphate+CO2+NADPH+H+, EC 1.1.1.44
   NADP+ + 6-Phospho-D-gluconate -> D-Ribulose 5-phosphate + H+ + NADPH + CO2  (cytoplasmic)
   Genes: gnd [spr0335]
   KEGG R01528

14. D-Ribulose5-phosphate<=>D-Ribose5-phosphate
   D-Ribulose 5-phosphate <-> D-Ribose 5-phosphate  (cytoplasmic)
   Genes: spr0731
   KEGG R01056

15. ATP+D-Ribose5-phosphate=>AMP+5-Phospho-alpha-D-ribose1-diphosphate, EC 2.7.6.1
   ATP + D-Ribose 5-phosphate -> 5-Phospho-alpha-D-ribose 1-diphosphate + AMP  (cytoplasmic)
   Genes: prsA [spr0028] or prs [spr1002]
   KEGG R01049

16. D-Ribose5-phosphate<=>alpha-D-Ribose1-phosphate, EC 5.4.2.2, 5.4.2.7
   D-Ribose 5-phosphate <-> alpha-D-Ribose 1-phosphate  (cytoplasmic)
   Genes: pgm [spr1351] or deoB [spr0732]
   KEGG R01057

Genes: zwf, spr0731, gnd, rpe, pfkA, fruB, lacC, prsA, prs, fba, pgm, deoB, tktN, tktA, tktC, pgi, spr1358, deoC, talC